One subsystem of 1261059.4 (emmamglass/Gardnerella_Pangenome), a genome-scale metabolic model of Gardnerella pickettii JCP7659: 5 reactions and 3 genes.
The model file names no subsystems; reactions are grouped by the subsystem or pathway that their identifiers have in BiGG, VMH, KEGG or MetaCyc, so a group may be only a fragment of its pathway.
Identifiers like stri:C7M71_006460 are KEGG genes, often of other species, which seem to stand in for this genome's matching genes.

1. CAAX protease, EC 3.4.22.-, 3.4.24.84
   S-Farnesyl protein + H2O <=> Peptide + Protein C-terminal S-farnesyl-L-cysteine  (cytosol)
   Genes: stri:C7M71_006460

2. (2E,6E)-farnesyl diphosphate synthetase, EC 2.5.1.1
   DMAPP + Isopentenyldiphosphate => PPi + H+ + Geranyldiphosphate  (cytosol)
   Genes: gvh:HMPREF9231_0947

3. (2E,6E)-farnesyl diphosphate synthase, EC 2.5.1.10
   Isopentenyldiphosphate + Geranyldiphosphate => Farnesyldiphosphate + PPi + H+  (cytosol)
   Genes: gvh:HMPREF9231_0947

4. Trans,Trans-Farnesyl-Diphosphate:Isopentenyl-Diphosphate Farnesyltranstransferase, EC 2.5.1.29
   Isopentenyldiphosphate + Farnesyldiphosphate => Geranylgeranyl diphosphate + PPi + H+  (cytosol)
   Genes: gvh:HMPREF9231_0947

5. Di-Trans,Poly-Cis-Decaprenyl-Diphosphate:Isopentenyl-Diphosphate, EC 2.5.1.31
   trans,trans,cis-Geranylgeranyl diphosphate + 7 Isopentenyldiphosphate => 7 PPi + 7 H+ + Bactoprenyl diphosphate  (cytosol)
   Genes: gvg:HMPREF0421_20508

Subsystem: Terpenoid backbone biosynthesis